Terpenoid backbone biosynthesis in Staphylococcus aureus subsp aureus 118
Subsystem of AGORA2 Staphylococcus aureus subsp aureus 118, a genome-scale metabolic model of Staphylococcus aureus subsp aureus 118, version 2.01. It holds 8 reactions and 5 genes.

1. 1-deoxy-D-xylulose 5-phosphate synthase, EC 4.1.3.37
   Glyceraldehyde 3-phosphate + proton + Pyruvate → Carbon dioxide + 1-deoxy-D-xylulose 5-phosphate  (cytosol)
   MetaNetX MNXR55306

2. geranylgeranyltranstransferase, EC 2.5.1.81
   2-trans,6-trans,10-trans-geranylgeranyl diphosphate(3-) + Isopentenyl diphosphate → all-trans-Pentaprenyl diphosphate + Diphosphate  (cytosol)
   Genes: OOI_RS0112795 or OOI_RS0112785
   MetaNetX MNXR71442

3. trans-pentaprenyltranstransferase, EC 2.5.1.90
   Isopentenyl diphosphate + all-trans-Pentaprenyl diphosphate → all-trans-Hexaprenyl diphosphate + Diphosphate  (cytosol)
   Genes: OOI_RS0112795 or OOI_RS0112785
   MetaNetX MNXR74519

4. trans-hexaprenyltranstransferase, EC 2.5.1.30
   all-trans-Hexaprenyl diphosphate + Isopentenyl diphosphate → all-trans-Heptaprenyl diphosphate + Diphosphate  (cytosol)
   Genes: OOI_RS0112785 and OOI_RS0112795
   MetaNetX MNXR69238

5. all-trans-Heptaprenyltransferase, EC 2.5.1.90
   all-trans-Heptaprenyl diphosphate + Isopentenyl diphosphate → all-trans-Octaprenyl diphosphate + Diphosphate  (cytosol)
   MetaNetX MNXR74518

6. 2-C-methyl-D-erythritol 4-phosphate cytidylyltransferase, EC 2.7.7.60
   2-C-methyl-D-erythritol 4-phosphate + CTP + proton → 4-(cytidine 5-diphospho)-2-C-methyl-D-erythritol + Diphosphate  (cytosol)
   Genes: OOI_RS0113435 or OOI_RS0113415
   MetaNetX MNXR69431

7. 4-(cytidine 5-diphospho)-2-C-methyl-D-erythritol kinase, EC 2.7.1.148
   4-(cytidine 5-diphospho)-2-C-methyl-D-erythritol + ATP → 2-phospho-4-(cytidine 5-diphospho)-2-C-methyl-D-erythritol + ADP + proton  (cytosol)
   Genes: OOI_RS0110050
   MetaNetX MNXR1102

8. prenyl transferase, EC 2.5.1.30
   Farnesyl diphosphate + 4 Isopentenyl diphosphate → all-trans-Heptaprenyl diphosphate + 4 Diphosphate  (cytosol)